One subsystem of Path2Models BMID000000141380, a genome-scale metabolic model of Granulicella tundricola MP5ACTX9: 16 reactions and 11 genes.
The model assigns no subsystems; reactions are grouped by the KEGG pathway of their KEGG reaction, so a group may be only a fragment of its pathway. Arrows are two-way because the pipeline did not curate directions.

1. Acetyl-CoA:acetyl-CoA C-acetyltransferase, EC 2.3.1.16, 2.3.1.9
   CoA + acetoacetyl-CoA(4-) <=> 2 acetyl-CoA(4-)  (intracellular)
   Genes: AciX9_1021

2. 1-Deoxy-D-xylulose-5-phosphate pyruvate-lyase (carboxylating), EC 2.2.1.7
   H(+) + pyruvate + D-glyceraldehyde 3-phosphate <=> CO(2) + 1-deoxy-D-xylulose 5-phosphate(2-)  (intracellular)
   Genes: AciX9_2736

3. 1-Deoxy-D-xylulose-5-phosphate isomeroreductase, EC 1.1.1.267
   H(+) + NADPH + 1-deoxy-D-xylulose 5-phosphate(2-) <=> 2-C-methyl-D-erythritol 4-phosphate(2-) + NADP(+)  (intracellular)
   Genes: AciX9_1096

4. CTP: 2-C-Methyl-D-erythritol 4-phosphate cytidylyltransferase, EC 2.7.7.60
   H(+) + diphosphate(3-) + 4-CDP-2-C-methyl-D-erythritol(2-) <=> H(+) + 2-C-methyl-D-erythritol 4-phosphate(2-) + CTP(3-)  (intracellular)
   Genes: AciX9_1088

5. dimethyallyl diphosphate:NADP+ oxidoreductase, EC 1.17.1.2
   Dimethylallyl diphosphate + H2O + NADP(+) <=> H(+) + NADPH + 1-hydroxy-2-methyl-2-(E)-butenyl 4-diphosphate  (intracellular)
   Genes: AciX9_1591

6. (E)-4-hydroxy-3-methylbut-2-en-1-yl-diphosphate:oxidized ferredoxin oxidoreductase (hydrating), EC 1.17.7.1
   H(+) + 2-C-methyl-D-erythritol 2,4-cyclic diphosphate(2-) + 2 reduced ferredoxin <=> 2 oxidized ferredoxin + H2O + 1-hydroxy-2-methyl-2-(E)-butenyl 4-diphosphate  (intracellular)
   Genes: AciX9_1748

7. R08210, EC 1.17.1.2
   Dimethylallyl diphosphate + H2O + NAD(+) <=> H(+) + NADH(2-) + 1-hydroxy-2-methyl-2-(E)-butenyl 4-diphosphate  (intracellular)
   Genes: AciX9_1591

8. isopentenyl-diphosphate:NAD(P)+ oxidoreductase, EC 1.17.1.2
   H2O + NADP(+) + Isopentenyl diphosphate <=> H(+) + NADPH + 1-hydroxy-2-methyl-2-(E)-butenyl 4-diphosphate  (intracellular)
   Genes: AciX9_1591

9. isopentenyl-diphosphate:NAD+ oxidoreductase, EC 1.17.1.2
   H2O + NAD(+) + Isopentenyl diphosphate <=> H(+) + NADH(2-) + 1-hydroxy-2-methyl-2-(E)-butenyl 4-diphosphate  (intracellular)
   Genes: AciX9_1591

10. ATP:4-(Cytidine 5'-diphospho)-2-C-methyl-D-erythritol 2-phosphotransferase, EC 2.7.1.148
   H(+) + 4-CDP-2-C-methyl-D-erythritol 2-phosphate + ADP <=> 4-CDP-2-C-methyl-D-erythritol(2-) + ATP  (intracellular)
   Genes: AciX9_0318

11. 2-Phospho-4-(cytidine 5'-diphospho)-2-C-methyl-D-erythritol CMP-lyase (cyclizing), EC 4.6.1.12
   4-CDP-2-C-methyl-D-erythritol 2-phosphate <=> 2-C-methyl-D-erythritol 2,4-cyclic diphosphate(2-) + CMP  (intracellular)
   Genes: AciX9_1087

12. GPPSYN-RXN, EC 2.5.1.1, 2.5.1.10, 2.5.1.29
   Dimethylallyl diphosphate + Isopentenyl diphosphate <=> Geranyl diphosphate + diphosphate(3-)  (intracellular)
   Genes: AciX9_1044

13. Geranyl-diphosphate:isopentenyl-diphosphate geranyltrans-transferase, EC 2.5.1.1, 2.5.1.10, 2.5.1.29
   Geranyl diphosphate + Isopentenyl diphosphate <=> diphosphate(3-) + Farnesyl diphosphate  (intracellular)
   Genes: AciX9_1044

14. (2E,6E)-farnesyl-diphosphate:isopentenyl-diphosphate cistransferase (adding 8 isopentenyl units), EC 2.5.1.31
   Farnesyl diphosphate + 8 Isopentenyl diphosphate <=> 8 diphosphate(3-) + Undecaprenyl diphosphate  (intracellular)
   Genes: AciX9_1100

15. trans,trans-Farnesyl-diphosphate:isopentenyl-diphosphate farnesyltranstransferase, EC 2.5.1.29
   Farnesyl diphosphate + Isopentenyl diphosphate <=> diphosphate(3-) + Geranylgeranyl diphosphate  (intracellular)
   Genes: AciX9_1044

16. (2E,6E)-farnesyl-diphosphate:isopentenyl-diphosphate farnesyltranstransferase (adding 5 isopentenyl units), EC 2.5.1.90
   Farnesyl diphosphate + 5 Isopentenyl diphosphate <=> 5 diphosphate(3-) + all-trans-Octaprenyl diphosphate  (intracellular)
   Genes: AciX9_2608

Genes: AciX9_1021, AciX9_2736, AciX9_1096, AciX9_1088, AciX9_0318, AciX9_1087, AciX9_1748, AciX9_1591, AciX9_1044, AciX9_1100, AciX9_2608

Subsystem: Terpenoid backbone biosynthesis